Phosphonate and phosphinate metabolism in an organism or community that the file does not name
Subsystem of HOT1A3_Union_gapfill_model_SEED_model (wosnat/HOT1A3-model), a genome-scale metabolic model of an organism or community that the file does not name. It holds 3 reactions and 8 genes.
The model file names no subsystems; reactions are grouped by the subsystem or pathway that their identifiers have in BiGG, VMH, KEGG or MetaCyc, so a group may be only a fragment of its pathway.

- CTP + Ciliatine => PPi + H+ + CMPciliatine in the cytosol_0. CTP:ethanolamine-phosphate cytidylyltransferase (EC 2.7.7.14), encoded by ACZ81_RS09325.
- Ceramide + CMPciliatine <=> CMP + 2 H+ + Ceramide ciliatine in the cytosol_0. rxn03369 (EC 2.7.8.-), encoded by ACZ81_RS00155.
- Acetyl-CoA + Demethylphosphinothricin => CoA + N-Adpt in the cytosol_0. acetyl-CoA:demethylphosphinothricin N-acetyltransferase (EC 2.3.1.-, 2.3.1.183), encoded by ACZ81_RS04785 or ACZ81_RS13925 or ACZ81_RS05590 or ACZ81_RS13790 or ACZ81_RS05380 or ACZ81_RS10455.